One subsystem of AGORA2 Helicobacter pylori NQ1671, a genome-scale metabolic model of Helicobacter pylori NQ1671, version 2.01: 8 reactions and 5 genes.
Reactions are grouped by the subsystem they have in other AGORA2 strains.

reaction | equation | compartment | EC | gene rule | PMID
(5-Glutamyl)-peptide:amino-acid 5-glutamyltransferase | L-3-Cyanoalanine + L-glutamate + H+ <-> gamma-Glutamyl-beta-cyanoalanine + H2O | cytoplasm | 2.3.2.2 | HPNQ1671_RS01465 | -
(5-Glutamyl)-peptide:amino-acid 5-glutamyltransferase | L-3-Cyanoalanine + L-glutamate + 2 H+ -> gamma-Glutamyl-3-aminopropiononitrile + CO2 + H2O | cytoplasm | 2.3.2.2 | HPNQ1671_RS01465 | -
Alanyl Aminopeptidase (Cys-Gly) | L-cysteinylglycine + H2O -> L-cysteine + Glycine | cytoplasm | 3.4.11.1, 3.4.11.2, 3.4.11.23, 3.4.13.-, 3.4.13.18 | HPNQ1671_RS05395 or HPNQ1671_RS03755 | -
Gamma-Glutamylcysteine Synthetase | ATP + L-cysteine + L-glutamate -> ADP + gamma-L-Glutamyl-L-cysteine + H+ + phosphate | cytoplasm | 6.3.2.2 | - | -
Glutathione Synthetase | ATP + gamma-L-Glutamyl-L-cysteine + Glycine -> ADP + Reduced glutathione + H+ + phosphate | cytoplasm | 6.3.2.3 | - | -
Glutathione:poly(4-glutamyl-cysteinyl)glycine 4-glutamylcysteinyltransferase | (gamma-Glutamylcysteine)n-glycine + Reduced glutathione <-> [Glu(-Cys)]n+1-Gly + Glycine | cytoplasm | - | WP_001254492.1 | -
Gamma-glutamyltransferase | L-cysteinylglycine + L-glutamate -> Reduced glutathione + H2O | cytoplasm | 2.3.2.2 | HPNQ1671_RS01465 | -
trypanothione:hydroperoxide oxidoreductase | N1,N8-Bis(glutathionyl)spermidine + Hydroperoxide <-> H2O + ROH + Trypanothione disulfide | cytoplasm | - | WP_000412959.1 | -

Subsystem: Glutathione metabolism